Organism: Saccharomyces cerevisiae
Category: Metabolite Pathway / Metabolic

Description:
The biosynthesis of cardiolipin (CL) begins in the endoplasmic reticulum. Glycerone phosphate interacts with an NADPH resulting in the release of NADP and glycerol 3-phosphate. Glycerol 3-phosphate reacts with glycerol-3-phosphate O-acyltransferase resulting in the release of 1-acyl-sn-glycerol 3-phosphate (lysophosphatidic acid or LysoPA). The resulting compound reacts with an acyl-CoA via lysophosphatidate acyltransferase, resulting in the release of a phosphatidic acid (PA or 1,2-diacyl-sn-glycerol 3-phosphate). Phosphatidic acid is transported to the mitochondrial outer membrane. Once in, it gets transported into the mitochondrial inner membrane. The phosphatidic acid reacts with cytidine triphosphate through a phosphatidate cytidyltransferase resulting in the release of a CDP-diacylglycerol (CDP-DG). The resulting compound reacts with a glycerol 3-phosphate through a CDP-diacylglycerol-glycerol-3-phosphate 3-phosphatidyltransferase resulting in the release of cytidine monophosphate and phosphatidylglycerophosphate (PGP). PGP reacts with phosphatidylglycerophosphatase GEP4 resulting in the release of phosphatidylglycerol (PG). PG reacts with a CDP-DG through a cardiolipin synthase resulting in the release of CL and cytidine monophosphate. Cardiolipin remodelling begins with the removal of an acyl chain to form 1-monolysocardiolipin (1-MLCL) via the lipase Cld1p. This is followed by the enzyme Taz1p transferring an acyl chain from a phospholipid (e.g. phosphatidylcholine) to reform cardiolipin.

Proteins:
Glycerol-3-phosphate O-acyltransferase 2 (GPT2, P36148); Glycerol-3-phosphate O-acyltransferase 1 (SCT1, P32784); acyl-CoA:lyso-phospholipid acyltransferase (ALE1, Q08548); Probable 1-acyl-sn-glycerol-3-phosphate acyltransferase (SLC1, P33333); Lipase 4 (TGL4, P36165); Lysophosphatidic acid:oleoyl-CoA acyltransferase 1 (LOA1, Q06508); Lipase 5 (TGL5, Q12043); CDP-diacylglycerol--glycerol-3-phosphate 3-phosphatidyltransferase (PGS1, P25578); Phosphatidate cytidylyltransferase, mitochondrial (TAM41, P53230); Phosphatidylglycerophosphatase GEP4, mitochondrial (GEP4, P38812); Protein UPS1, mitochondrial (UPS1, Q05776); Mitochondrial distribution and morphology protein 34 (MDM34, P53083); Phosphatidate cytidylyltransferase (CDS1, P38221); Mitochondrial distribution and morphology protein 35 (MDM35, O60200); Maintenance of mitochondrial morphology protein 1 (MMM1, P41800); Mitochondrial distribution and morphology protein 10 (MDM10, P18409); Mitochondrial distribution and morphology protein 12 (MDM12, Q92328); Cardiolipin synthase (CMP-forming) (CRD1, Q07560); lipase Cldp1 (CENPK1137D_3078, N1P9W4); transacylase Taz1p (CENPK1137D_1833, N1NWI7)

Metabolites:
(2E)-Hexadecenoyl-CoA; 1-MLCL(0:0/16:0/16:0/16:0); 1-palmitoylglycerol 3-phosphate; 2-MLCL(16:0/16:0/16:0/0:0); CDP-DG(14:1(11Z)/18:0); CDP-DG(18:0/22:1(9Z)); CL(14:1(11Z)/18:0/18:0/22:1(9Z)); Coenzyme A; Cytidine monophosphate; Cytidine triphosphate; Glycerol 3-phosphate; Glycerone phosphate; Hydrogen Ion; NADP; NADPH; PA(14:1(11Z)/18:0); PG(14:1(11Z)/18:0); PGP(14:1(11Z)/18:0); Palmityl-CoA; Phosphate; Pyrophosphate; Water

Reactions:
1. Hydrogen Ion + Glycerone phosphate + NADPH => NADP + Glycerol 3-phosphate
2. (2E)-Hexadecenoyl-CoA + Glycerol 3-phosphate => Coenzyme A + 1-palmitoylglycerol 3-phosphate; enzyme: Glycerol-3-phosphate O-acyltransferase (GPT2, SCT1)
3. Palmityl-CoA + 1-palmitoylglycerol 3-phosphate => Coenzyme A + PA(14:1(11Z)/18:0); enzyme: oleoyl-CoA: lysophosphatidate acyltransferase (LOA1, ALE1, TGL4, SLC1, TGL5)
4. Transport: PA(14:1(11Z)/18:0) [Endoplasmic Reticulum] => PA(14:1(11Z)/18:0) [Mitochondrial Outer Membrane]; transporter: ERMES COMPLEX (MMM1, MDM12, MDM10, MDM34)
5. Transport: PA(14:1(11Z)/18:0) [Mitochondrial Outer Membrane] => PA(14:1(11Z)/18:0) [Inner Membrane]; transporter: Ups1/Mdm35p heterodimer (UPS1, MDM35)
6. Cytidine triphosphate + Hydrogen Ion + PA(14:1(11Z)/18:0) => CDP-DG(14:1(11Z)/18:0) + Pyrophosphate; enzyme: Phosphatidate cytidylyltransferase (CDS1, TAM41); EC 2.7.7.41
7. CDP-DG(14:1(11Z)/18:0) + Glycerol 3-phosphate => Cytidine monophosphate + Hydrogen Ion + PGP(14:1(11Z)/18:0); enzyme: CDP-diacylglycerol--glycerol-3-phosphate 3-phosphatidyltransferase (PGS1); EC 2.7.8.5
8. Water + PGP(14:1(11Z)/18:0) => PG(14:1(11Z)/18:0) + Phosphate; enzyme: Phosphatidylglycerophosphatase GEP4, mitochondrial (GEP4); EC 3.1.3.27
9. PG(14:1(11Z)/18:0) + CDP-DG(18:0/22:1(9Z)) => Cytidine monophosphate + Hydrogen Ion + CL(14:1(11Z)/18:0/18:0/22:1(9Z)); enzyme: Cardiolipin synthase (CMP-forming) (CRD1); EC 2.7.8.41
10. CL(14:1(11Z)/18:0/18:0/22:1(9Z)) => CL(14:1(11Z)/18:0/18:0/22:1(9Z)) (the change is not specified)
11. CL(14:1(11Z)/18:0/18:0/22:1(9Z)) => 1-MLCL(0:0/16:0/16:0/16:0); enzyme: lipase Cldp1 (CENPK1137D_3078)
12. 1-MLCL(0:0/16:0/16:0/16:0) => 2-MLCL(16:0/16:0/16:0/0:0)
13. 2-MLCL(16:0/16:0/16:0/0:0) => 2-MLCL(16:0/16:0/16:0/0:0) (the change is not specified)
14. 2-MLCL(16:0/16:0/16:0/0:0) => CL(14:1(11Z)/18:0/18:0/22:1(9Z)); enzyme: transacylase Taz1p (CENPK1137D_1833)

References:
PMID 8196651, PMID 7961476, PMID 15210723, PMID 7476212, PMID 8789261, PMID 9169874, PMID 11544256, PMID 8196765, PMID 24374639, PMID 7608137, PMID 1332308, PMID 8972579, PMID 8203164

Pathway: Cardiolipin Biosynthesis CL(14:1(11Z)/18:0/18:0/22:1(9Z)) (SMP0009387, PW010245)